One subsystem of AGORA2 Streptococcus pneumoniae 2061617, a genome-scale metabolic model of Streptococcus pneumoniae 2061617, version 2.01: 30 reactions and 29 genes.

1. 6-phospho-beta-glucosidase, EC 3.2.1.86
   H2O + Salicin 6-phosphate -> 2-(Hydroxymethyl)phenol + D-Glucose 6-phosphate  (cytosol)
   Genes: AMCSP02_RS06100 or AMCSP02_RS06750 or AMCSP02_RS04970

2. alpha-D-Glucose 6-phosphate ketol-isomerase, EC 5.3.1.9
   D-Glucose 6-phosphate <-> beta-D-glucose 6-phosphate  (cytosol)
   Genes: AMCSP02_RS12580

3. beta-D-Glucose 6-phosphate ketol-isomerase, EC 5.3.1.9
   beta-D-glucose 6-phosphate <-> D-Fructose 6-phosphate  (cytosol)
   Genes: AMCSP02_RS12580

4. Phosphofructokinase, EC 2.7.1.11
   ATP + D-Fructose 6-phosphate -> ADP + D-Fructose 1,6-bisphosphate + H+  (cytosol)
   Genes: 914130.3.889_22.peg

5. Fructose-Bisphosphate Aldolase, EC 4.1.2.13
   D-Fructose 1,6-bisphosphate <-> Dihydroxyacetone phosphate + Glyceraldehyde 3-phosphate  (cytosol)
   Genes: 914130.3.616_5.peg

6. Triose-Phosphate Isomerase, EC 5.3.1.1
   Dihydroxyacetone phosphate <-> Glyceraldehyde 3-phosphate  (cytosol)
   Genes: 914130.3.1488_45.peg

7. glyceraldehyde-3-phosphate dehydrogenase (NADP+) irreversible
   Glyceraldehyde 3-phosphate + H2O + NADP+ -> 3-Phospho-D-glycerate + 2 H+ + NADPH  (cytosol)
   Genes: AMCSP02_RS08630

8. Phosphoglycerate Kinase, EC 2.7.2.3
   3-Phospho-D-glycerate + ATP <-> 3-Phospho-D-glyceroyl phosphate + ADP  (cytosol)
   Genes: 914130.3.522_30.peg

9. Glyceraldehyde-3-Phosphate Dehydrogenase, EC 1.2.1.12, 1.2.1.59
   Glyceraldehyde 3-phosphate + NAD+ + phosphate <-> 3-Phospho-D-glyceroyl phosphate + H+ + NADH  (cytosol)

10. D-Glyceraldehyde-3-phosphate:NADP+ oxidoreductase(phosphorylating), EC 1.2.1.13, 1.2.1.59
   Glyceraldehyde 3-phosphate + NADP+ + phosphate <-> 3-Phospho-D-glyceroyl phosphate + H+ + NADPH  (cytosol)
   Genes: 914130.3.1126_12.peg

11. Phosphoglycerate Mutase, EC 5.4.2.1, 5.4.2.11, 5.4.2.12
   D-Glycerate 2-phosphate <-> 3-Phospho-D-glycerate  (cytosol)
   Genes: 914130.3.1560_33.peg

12. Glucose-6-Phosphate Isomerase, EC 5.3.1.9
   D-Glucose 6-phosphate <-> D-Fructose 6-phosphate  (cytosol)
   Genes: 914130.3.1936_27.peg

13. Phosphoglucomutase, EC 5.4.2.2, 5.4.2.5, 5.4.2.8
   D-Glucose 1-phosphate <-> D-Glucose 6-phosphate  (cytosol)
   Genes: AMCSP02_RS09960

14. Salicin 6 phosphate glucohydrolase, EC 3.2.1.86
   H2O + Salicin 6-phosphate -> 2-(Hydroxymethyl)phenol + beta-D-glucose 6-phosphate  (cytosol)
   Genes: AMCSP02_RS06100 or AMCSP02_RS06750 or AMCSP02_RS04970

15. Arbutin 6-phosphate glucohydrolase, EC 3.2.1.86
   Arbutin 6-phosphate + H2O -> D-Glucose 6-phosphate + Hydroquinone  (cytosol)
   Genes: AMCSP02_RS06100 or AMCSP02_RS06750 or AMCSP02_RS04970

16. Arbutin 6-phosphate glucohydrolase, EC 3.2.1.86
   Arbutin 6-phosphate + H2O -> beta-D-glucose 6-phosphate + Hydroquinone  (cytosol)
   Genes: AMCSP02_RS06750 or AMCSP02_RS04970 or AMCSP02_RS06100

17. Acetyl Coenzyme A Synthetase, EC 6.2.1.1
   Acetate + ATP + CoA -> Acetyl-CoA + AMP + Diphosphate  (cytosol)

18. pyruvate dehydrogenase (dihydrolipoamide) reversible, EC 2.3.1.12
   S-Acetyldihydrolipoamide + CoA <-> Acetyl-CoA + dihydrolipoamide  (cytosol)
   Genes: AMCSP02_RS08740

19. pyruvate dehydrogenase (dihydrolipoamide dehydrogenase), EC 1.8.1.4
   dihydrolipoamide + NAD+ -> H+ + lipoamide + NADH  (cytosol)
   Genes: AMCSP02_RS08735 or AMCSP02_RS10400

20. alcohol dehydrogenase (ethanol), EC 1.1.1.1, 1.1.1.71
   Ethanol + NAD+ <-> Acetaldehyde + H+ + NADH  (cytosol)
   Genes: AMCSP02_RS11685 or AMCSP02_RS03550 or AMCSP02_RS04900

21. 6-phospho-beta-glucosidase, EC 3.2.1.86
   6-Phospho-beta-D-glucosyl-(1,4)-D-glucose + H2O -> D-Glucose 6-phosphate + D-glucose  (cytosol)
   Genes: AMCSP02_RS04970 or AMCSP02_RS06750 or AMCSP02_RS06100

22. aldose 1-epimerase (glucose), reversible, EC 5.1.3.3
   beta D-glucose <-> D-glucose  (cytosol)
   Genes: AMCSP02_RS03900

23. Hexokinase (D-Glucose:ATP), EC 2.7.1.1, 2.7.1.2
   ATP + D-glucose -> ADP + D-Glucose 6-phosphate + H+  (cytosol)
   Genes: AMCSP02_RS06490

24. Enolase, EC 4.2.1.11
   D-Glycerate 2-phosphate <-> H2O + Phosphoenolpyruvate  (cytosol)
   Genes: 914130.3.1135_3.peg

25. Pyruvate Kinase, EC 2.7.1.40
   ADP + H+ + Phosphoenolpyruvate -> ATP + Pyruvate  (cytosol)
   Genes: 914130.3.890_36.peg

26. L-Lactate Dehydrogenase, EC 1.1.1.27
   L-lactate + NAD+ <-> H+ + NADH + Pyruvate  (cytosol)
   Genes: AMCSP02_RS08975

27. fructose-1-phosphate kinase, EC 2.7.1.56
   ATP + D-Fructose 1-phosphate -> ADP + D-Fructose 1,6-bisphosphate + H+  (cytosol)
   Genes: AMCSP02_RS08855 and AMCSP02_RS07400

28. glucose-1-phosphate adenylyltransferase, EC 2.7.7.27
   ATP + D-Glucose 1-phosphate + H+ -> ADP alpha-D-glucoside(2-) + Diphosphate  (cytosol)
   Genes: AMCSP02_RS08640 and AMCSP02_RS08645

29. ATPD-glucose 6-phosphotransferase, EC 2.7.1.1
   ATP + beta D-glucose -> ADP + beta-D-glucose 6-phosphate + H+  (cytosol)
   Genes: AMCSP02_RS06490

30. Phosphofructokinase, EC 2.7.1.11
   ATP + D-Tagatose 6-phosphate -> ADP + H+ + D-Tagatose 1,6-biphosphate  (cytosol)
   Genes: (AMCSP02_RS07400 and AMCSP02_RS08855) or AMCSP02_RS07480

Subsystem: Glycolysis/gluconeogenesis